mbry_add_from_modelseed_1 (xinlia/BuildGEM): Riboflavin metabolism
Organism: Methylocystis bryophila
9 reactions.
The model file names no subsystems; reactions are grouped by the subsystem or pathway that their identifiers have in BiGG, VMH, KEGG or MetaCyc, so a group may be only a fragment of its pathway.

1. D-ribulose 5-phosphate formate-lyase (L-3,4-dihydroxybutan-2-one 4-phosphate-forming), EC 4.1.99.12
   D-Ribulose5-phosphate -> 3-4-dihydroxy-2-butanone4-phosphate + Formate + H+  (cytosol)

2. 5-amino-6-(D-ribitylamino)uracil butanedionetransferase, EC 2.5.1.78
   4--1-D-Ribitylamino-5-aminouracil + 3-4-dihydroxy-2-butanone4-phosphate -> 6-7-Dimethyl-8--1-D-ribityllumazine + 2 H2O + Phosphate + H+  (cytosol)

3. 6,7-Dimethyl-8-(1-D-ribityl)lumazine:6,7-dimethyl-8-(1-D-ribityl)lumazine 2,3-butanediyltransferase, EC 2.5.1.9
   H+ + 2 6-7-Dimethyl-8--1-D-ribityllumazine -> Riboflavin + 4--1-D-Ribitylamino-5-aminouracil  (cytosol)

4. ATP:riboflavin 5'-phosphotransferase, EC 2.7.1.26
   Riboflavin + ATP -> ADP + FMN  (cytosol)

5. ATP:FMN adenylyltransferase, EC 2.7.7.2
   FMN + ATP -> PPi + FAD  (cytosol)

6. GTP 7,8-8,9-dihydrolase (diphosphate-forming), EC 3.5.4.25
   3 H2O + GTP -> 2,5-Diamino-6-(5'-phosphoribosylamino)-4-pyrimidineone + PPi + Formate + 3 H+  (cytosol)

7. 2,5-Diamino-6-hydroxy-4-(5-phosphoribosylamino)-pyrimidine 2-aminohydrolase, EC 3.5.4.26
   H2O + H+ + 2,5-Diamino-6-(5'-phosphoribosylamino)-4-pyrimidineone -> 5-Amino-6--5-phosphoribosylaminouracil + NH3  (cytosol)

8. 5-amino-6-(5-phosphoribitylamino)uracil:NADP+ 1'-oxidoreductase, EC 1.1.1.193
   5-Amino-6--5-phosphoribitylaminouracil + NADP -> NADPH + H+ + 5-Amino-6--5-phosphoribosylaminouracil  (cytosol)

9. R09083, EC 1.13.11.79, 1.14.99.40
   O2 + FMNH2 -> Dimethylbenzimidazole + H2O + D-Erythrose4-phosphate  (cytosol)